Pathway: Nucleotide metabolism - Campylobacter ornithocola
KEGG pathway coj01232
Organism: Campylobacter ornithocola (Prokaryotes > Bacteria > Campylobacterota > Campylobacter)
Derived from the reference map by orthology, which does not show that the pathway is active here.
Class: Pathway map

Deoxyribonucleotide biosynthesis, ADP/GDP/CDP/UDP => dATP/dGTP/dCTP/dUTP (module M00053, complete in this genome):
(1) ADP => dADP. dADP + Thioredoxin disulfide + H2O <=> Thioredoxin + ADP (R02017, EC 1.17.4.1). Catalysed by ribonucleoside-diphosphate reductase alpha chain: nrdA (CORN_0029); ribonucleoside-diphosphate reductase beta chain: nrdB (CORN_1585).
(2) dADP <=> dATP. ATP + dADP <=> ADP + dATP (R01137, EC 2.7.4.6). Catalysed by nucleoside-diphosphate kinase: ndk (CORN_1411).
(3) New starting compound: GDP => dGDP. dGDP + Thioredoxin disulfide + H2O <=> GDP + Thioredoxin (R02019, EC 1.17.4.1). Catalysed by ribonucleoside-diphosphate reductase alpha chain: nrdA; ribonucleoside-diphosphate reductase beta chain: nrdB.
(4) dGDP <=> dGTP. ATP + dGDP <=> ADP + dGTP (R01857, EC 2.7.4.6). Catalysed by nucleoside-diphosphate kinase: ndk.
(5) New starting compound: CDP => dCDP. dCDP + Thioredoxin disulfide + H2O <=> Thioredoxin + CDP (R02024, EC 1.17.4.1). Catalysed by ribonucleoside-diphosphate reductase alpha chain: nrdA; ribonucleoside-diphosphate reductase beta chain: nrdB.
(6) dCDP <=> dCTP. ATP + dCDP <=> ADP + dCTP (R02326, EC 2.7.4.6). Catalysed by nucleoside-diphosphate kinase: ndk.
(7) New starting compound: UDP <=> dUDP. dUDP + Thioredoxin disulfide + H2O <=> Thioredoxin + UDP (R02018, EC 1.17.4.1). Catalysed by ribonucleoside-diphosphate reductase alpha chain: nrdA; ribonucleoside-diphosphate reductase beta chain: nrdB.
(8) dUDP <=> dUTP. ATP + dUDP <=> ADP + dUTP (R02331, EC 2.7.4.6). Catalysed by nucleoside-diphosphate kinase: ndk.

Guanine ribonucleotide biosynthesis, IMP => GDP,GTP (module M00050, complete in this genome):
(1) IMP => Xanthosine 5'-phosphate. IMP + NAD+ + H2O <=> Xanthosine 5'-phosphate + NADH + H+ (R01130, EC 1.1.1.205). Catalysed by IMP dehydrogenase: guaB (CORN_1232).
(2) Xanthosine 5'-phosphate => GMP. ATP + Xanthosine 5'-phosphate + Ammonia <=> AMP + Diphosphate + GMP (R01230, EC 6.3.5.2). Catalysed by GMP synthase (glutamine-hydrolysing): guaA (CORN_0519). Alternatively: ATP + Xanthosine 5'-phosphate + L-Glutamine + H2O <=> AMP + Diphosphate + GMP + L-Glutamate (R01231, EC 6.3.5.2). Catalysed by GMP synthase (glutamine-hydrolysing): guaA.
(3) GMP <=> GDP. ATP + GMP <=> ADP + GDP (R00332, EC 2.7.4.8). Catalysed by guanylate kinase: gmk (CORN_1159).
(4) GDP <=> GTP. ATP + GDP <=> ADP + GTP (R00330, EC 2.7.4.6). Catalysed by nucleoside-diphosphate kinase: ndk.

Pyrimidine ribonucleotide biosynthesis, UMP => UDP/UTP,CDP/CTP (module M00052, complete in this genome):
(1) UMP <=> UDP. ATP + UMP <=> ADP + UDP (R00158, EC 2.7.4.22). Catalysed by uridylate kinase: pyrH (CORN_0695).
(2) UDP <=> UTP. ATP + UDP <=> ADP + UTP (R00156, EC 2.7.4.6). Catalysed by nucleoside-diphosphate kinase: ndk.
(3) UTP => CTP. ATP + UTP + Ammonia <=> ADP + Orthophosphate + CTP (R00571, EC 6.3.4.2). Catalysed by CTP synthase: pyrG (CORN_0015). Alternatively: ATP + UTP + L-Glutamine + H2O <=> ADP + Orthophosphate + CTP + L-Glutamate (R00573, EC 6.3.4.2). Catalysed by CTP synthase: pyrG.
(4) CTP <=> CDP. ATP + CDP <=> ADP + CTP (R00570, EC 2.7.4.6). Catalysed by nucleoside-diphosphate kinase: ndk.

Adenine ribonucleotide biosynthesis, IMP => ADP,ATP (module M00049, complete in this genome):
(1) IMP => N6-(1,2-Dicarboxyethyl)-AMP. GTP + IMP + L-Aspartate <=> GDP + Orthophosphate + N6-(1,2-Dicarboxyethyl)-AMP (R01135, EC 6.3.4.4). Catalysed by adenylosuccinate synthase: purA (CORN_0374).
(2) N6-(1,2-Dicarboxyethyl)-AMP => AMP. N6-(1,2-Dicarboxyethyl)-AMP <=> Fumarate + AMP (R01083, EC 4.3.2.2). Catalysed by adenylosuccinate lyase: purB (CORN_0028).
(3) AMP <=> ADP. ATP + AMP <=> 2 ADP (R00127, EC 2.7.4.3). Catalysed by adenylate kinase: adk (CORN_0730).
(4) ADP <=> ATP. ATP + NDP <=> ADP + Nucleoside triphosphate (R00331, EC 2.7.4.6). Catalysed by nucleoside-diphosphate kinase: ndk.

Pyrimidine deoxyribonucleotide biosynthesis, UDP => dTTP (module M00938, partly present):
(1) UDP <=> dUDP. Reaction R02018 (nrdA, nrdB), as in step 7 of module M00053.
(2) dUDP <=> dUTP. Reaction R02331 (ndk), as in step 8 of module M00053.
(3) dUTP => dUMP. Reaction R02100. No gene is listed for this step.
(4) dUMP => dTMP. 5,10-Methylenetetrahydrofolate + dUMP + NADPH + H+ <=> Tetrahydrofolate + dTMP + NADP+ (R06613, EC 2.1.1.148). Catalysed by thymidylate synthase (FAD): thyX (CORN_0014).
(5) dTMP => dTDP. ATP + dTMP <=> ADP + dTDP (R02094, EC 2.7.4.9). Catalysed by dTMP kinase: tmk (CORN_0843).
(6) dTDP <=> dTTP. ATP + dTDP <=> ADP + dTTP (R02093, EC 2.7.4.6). Catalysed by nucleoside-diphosphate kinase: ndk.

Adenine ribonucleotide degradation, AMP => Urate (module M00958, partly present):
(1) AMP => IMP. Reaction R00181. No gene is listed for this step.
(2) IMP => Inosine. IMP + H2O <=> Inosine + Orthophosphate (R01126, EC 3.1.3.5). Catalysed by 5'/3'-nucleotidase: umpG (CORN_1460).
(3) From the substrate of step 1: AMP => Adenosine. AMP + H2O <=> Adenosine + Orthophosphate (R00183, EC 3.1.3.5). Catalysed by 5'/3'-nucleotidase: umpG.
(4) Adenosine => Inosine. Adenosine + H2O <=> Inosine + Ammonia (R01560, EC 3.5.4.4). Catalysed by purine-nucleoside/S-methyl-5'-thioadenosine phosphorylase / adenosine deaminase: CORN_1171.
(5) Inosine <=> Hypoxanthine. Inosine + Orthophosphate <=> Hypoxanthine + alpha-D-Ribose 1-phosphate (R01863, EC 2.4.2.1). Catalysed by purine-nucleoside/S-methyl-5'-thioadenosine phosphorylase / adenosine deaminase: CORN_1171.
(6) Hypoxanthine => Xanthine. Reaction R01768 or R01769. No gene is listed for this step.
(7) Xanthine => Urate. Reaction R02103 or R02107. No gene is listed for this step.

Guanine ribonucleotide degradation, GMP => Urate (module M00959, partly present):
(1) GMP => Guanosine. GMP + H2O <=> Guanosine + Orthophosphate (R01227, EC 3.1.3.5). Catalysed by 5'/3'-nucleotidase: umpG.
(2) Guanosine <=> Guanine. Guanosine + Orthophosphate <=> Guanine + alpha-D-Ribose 1-phosphate (R02147, EC 2.4.2.1). Catalysed by purine-nucleoside/S-methyl-5'-thioadenosine phosphorylase / adenosine deaminase: CORN_1171.
(3) Guanine => Xanthine. Reaction R01676. No gene is listed for this step.
(4) Xanthine => Urate. Reaction R02103 or R02107. No gene is listed for this step.

Further reactions:
- Adenine <=> AMP. AMP + Diphosphate <=> Adenine + 5-Phospho-alpha-D-ribose 1-diphosphate (R00190, EC 2.4.2.7). Catalysed by adenine phosphoribosyltransferase: apt (CORN_0767).
- dGMP => Deoxyguanosine. dGMP + H2O <=> Deoxyguanosine + Orthophosphate (R01968, EC 3.1.3.5). Catalysed by 5'/3'-nucleotidase: umpG.
- Guanine => GMP. GMP + Diphosphate <=> Guanine + 5-Phospho-alpha-D-ribose 1-diphosphate (R01229, EC 2.4.2.22). Catalysed by xanthine phosphoribosyltransferase: CORN_0436.
- dGMP <=> dGDP. ATP + dGMP <=> ADP + dGDP (R02090, EC 2.7.4.8). Catalysed by guanylate kinase: gmk.
- UMP => Uridine. UMP + H2O <=> Uridine + Orthophosphate (R00963, EC 3.1.3.5). Catalysed by 5'/3'-nucleotidase: umpG.
- CMP => Cytidine. CMP + H2O <=> Cytidine + Orthophosphate (R00511, EC 3.1.3.5). Catalysed by 5'/3'-nucleotidase: umpG.
- dUMP => dUDP. ATP + dUMP <=> ADP + dUDP (R02098, EC 2.7.4.9). Catalysed by dTMP kinase: tmk.
- dUMP => Deoxyuridine. dUMP + H2O <=> Deoxyuridine + Orthophosphate (R02102, EC 3.1.3.5). Catalysed by 5'/3'-nucleotidase: umpG.
- dCMP => Deoxycytidine. dCMP + H2O <=> Deoxycytidine + Orthophosphate (R01664, EC 3.1.3.5). Catalysed by 5'/3'-nucleotidase: umpG.
- dCTP => dUTP. dCTP + H2O <=> dUTP + Ammonia (R02325, EC 3.5.4.13). Catalysed by dCTP deaminase: dcd (CORN_1369).
- dTMP => Thymidine. dTMP + H2O <=> Thymidine + Orthophosphate (R01569, EC 3.1.3.5). Catalysed by 5'/3'-nucleotidase: umpG.
- dTTP => dTMP. dTTP + H2O <=> dTMP + Diphosphate (R11323, EC 3.6.1.-). Catalysed by nucleoside triphosphate pyrophosphatase: maf (CORN_1140).
- Adenosine <=> Adenine. Adenosine + Orthophosphate <=> Adenine + alpha-D-Ribose 1-phosphate (R01561, EC 2.4.2.1). Catalysed by purine-nucleoside/S-methyl-5'-thioadenosine phosphorylase / adenosine deaminase: CORN_1171.
- Xanthine => Xanthosine 5'-phosphate. Xanthosine 5'-phosphate + Diphosphate <=> Xanthine + 5-Phospho-alpha-D-ribose 1-diphosphate (R02142, EC 2.4.2.22). Catalysed by xanthine phosphoribosyltransferase: CORN_0436.
- Xanthosine 5'-phosphate => Xanthosine. Xanthosine 5'-phosphate + H2O <=> Xanthosine + Orthophosphate (R02719, EC 3.1.3.5). Catalysed by 5'/3'-nucleotidase: umpG.
- ATP => dATP. ATP + Formate <=> dATP + CO2 + H2O (R11634, EC 1.1.98.6). Catalysed by ribonucleoside-triphosphate reductase (formate): nrdD (CORN_0051).
- GTP => dGTP. GTP + Formate <=> dGTP + CO2 + H2O (R11633, EC 1.1.98.6). Catalysed by ribonucleoside-triphosphate reductase (formate): nrdD.
- UTP => UMP. UTP + H2O <=> UMP + Diphosphate (R00662, EC 3.6.1.-). Catalysed by nucleoside triphosphate pyrophosphatase: maf.
- UTP => dUTP. UTP + Formate <=> dUTP + CO2 + H2O (R11635, EC 1.1.98.6). Catalysed by ribonucleoside-triphosphate reductase (formate): nrdD.
- CTP => CMP. CTP + H2O <=> CMP + Diphosphate (R00515, EC 3.6.1.-). Catalysed by nucleoside triphosphate pyrophosphatase: maf.
- CTP => dCTP. CTP + Formate <=> dCTP + CO2 + H2O (R11636, EC 1.1.98.6). Catalysed by ribonucleoside-triphosphate reductase (formate): nrdD.
- XTP => Xanthosine 5'-phosphate. XTP + H2O <=> Xanthosine 5'-phosphate + Diphosphate (R02720, EC 3.6.1.66). Catalysed by XTP/dITP diphosphohydrolase: CORN_1349.
- dIDP <=> dITP. ATP + dIDP <=> ADP + dITP (R03530, EC 2.7.4.6). Catalysed by nucleoside-diphosphate kinase: ndk.
- dITP => 2'-Deoxyinosine 5'-phosphate. dITP + H2O <=> 2'-Deoxyinosine 5'-phosphate + Diphosphate (R03531, EC 3.6.1.66). Catalysed by XTP/dITP diphosphohydrolase: CORN_1349.
- 2'-Deoxyinosine 5'-phosphate => Deoxyinosine. 2'-Deoxyinosine 5'-phosphate + H2O <=> Deoxyinosine + Orthophosphate (R12958, EC 3.1.3.5). Catalysed by 5'/3'-nucleotidase: umpG.
- IDP <=> ITP. ATP + IDP <=> ADP + ITP (R00722, EC 2.7.4.6). Catalysed by nucleoside-diphosphate kinase: ndk.
- dAMP <=> dADP. ATP + dAMP <=> ADP + dADP (R01547, EC 2.7.4.3). Catalysed by adenylate kinase: adk.
- dAMP => Deoxyadenosine. dAMP + H2O <=> Deoxyadenosine + Orthophosphate (R02088, EC 3.1.3.5). Catalysed by 5'/3'-nucleotidase: umpG.

Modules complete in this genome:
- Adenine ribonucleotide biosynthesis, IMP => ADP,ATP (M00049)
- Guanine ribonucleotide biosynthesis, IMP => GDP,GTP (M00050)
- Pyrimidine ribonucleotide biosynthesis, UMP => UDP/UTP,CDP/CTP (M00052)
- Deoxyribonucleotide biosynthesis, ADP/GDP/CDP/UDP => dATP/dGTP/dCTP/dUTP (M00053)
